AGORA2 Staphylococcus aureus CA 347: CoA synthesis
Organism: Staphylococcus aureus CA 347
11 reactions and 10 genes.

- apoprotein + Coenzyme A → acyl carrier protein + proton + adenosine 3,5-bismonophosphate(4-) in the cytosol. acyl-carrier protein synthase (EC 2.7.8.7), encoded by CA347_RS11110.
- 3-methyl-2-oxobutanoate + Water + 5,10-Methylenetetrahydrofolate → 2-Dehydropantoate + 5,6,7,8-Tetrahydrofolate in the cytosol. 3-methyl-2-oxobutanoate hydroxymethyltransferase (EC 2.1.2.11), encoded by 1323661.3.2588.peg.
- 2-Dehydropantoate + proton + Nicotinamide adenine dinucleotide phosphate - reduced → Nicotinamide adenine dinucleotide phosphate + (R)-Pantoate in the cytosol. 2-dehydropantoate 2-reductase (EC 1.1.1.169), encoded by 1323661.3.2437.peg or 1323661.3.2589.peg.
- beta-alanine + ATP + (R)-Pantoate → AMP + proton + (R)-Pantothenate + Diphosphate in the cytosol. pantothenate synthase (EC 6.3.2.1), encoded by 1323661.3.2587.peg.
- ATP + (R)-Pantothenate → D-4-Phosphopantothenate + ADP + proton in the cytosol. Pantothenate Kinase (EC 2.7.1.33), encoded by 1323661.3.2132_8.peg.
- D-4-Phosphopantothenate + ATP + L-cysteine → N-((R)-4-Phosphopantothenoyl)-L-cysteine + AMP + proton + Diphosphate in the cytosol. Phosphopantothenate-Cysteine Ligase (EC 6.3.2.-, 6.3.2.5), encoded by CA347_RS05800.
- N-((R)-4-Phosphopantothenoyl)-L-cysteine + proton → Carbon dioxide + Pantetheine 4-phosphate in the cytosol. Phosphopantothenoylcysteine Decarboxylase (EC 4.1.1.36), encoded by 1323661.3.1098.peg.
- ATP + proton + Pantetheine 4-phosphate → Dephospho-CoA + Diphosphate in the cytosol. Phosphopantetheine Adenylyltransferase (Ec 2.7.7.3), encoded by 1323661.3.1012_15.peg.
- ATP + Dephospho-CoA → ADP + Coenzyme A + proton in the cytosol. Dephospho Coenzyme A Kinase (EC 2.7.1.24), encoded by 1323661.3.1651_12.peg.
- ATP + pantetheine ⇌ ADP + proton + Pantetheine 4-phosphate in the cytosol. ATP:Pantothenate 4-Phosphotransferase (EC 2.7.1.33), encoded by 1323661.3.2132_8.peg.
- D-4-Phosphopantothenate + CTP + L-cysteine → N-((R)-4-Phosphopantothenoyl)-L-cysteine + CMP + proton + Diphosphate in the cytosol. (R)-4-Phosphopantothenate:L-Cysteine Ligase Ec:6.3.2.5, encoded by 1323661.3.1098.peg.